One subsystem of GCA_001025215.1 (dienerlab/2026_strain_course), a genome-scale metabolic model of an organism or community that the file does not name: 26 reactions and 5 genes.

1. Butyryl-[acyl-carrier protein]:malonyl-CoA C-acyltransferase(decarboxylating, oxoacyl- and enoyl-reducing), EC 2.3.1.85, 2.3.1.86
   H+ + NADH + But-2-enoyl-[acyl-carrier protein] → NAD + Butyryl-ACP  (cytosol)
   Genes: AP012330_1_1550 or AP012330_1_258 or AP012330_1_813 or AP012330_1_875 or AP012330_1_995

2. butyryl-[acyl-carrier protein]:malonyl-[acyl-carrier-protein] C-acyltransferase (decarboxylating), EC 2.3.1.85, 2.3.1.86
   H+ + Butyryl-ACP + Malonyl-acyl-carrierprotein- → CO2 + 3-Oxohexanoyl-[acp] + ACP  (cytosol)
   Genes: AP012330_1_1550 or AP012330_1_813 or AP012330_1_875 or AP012330_1_995

3. (3R)-3-Hydroxyhexanoyl-[acyl-carrier-protein]:NADP+ oxidoreductase, EC 2.3.1.85, 2.3.1.86
   NADP + D-3-Hydroxyhexanoyl-[acp] ⇌ H+ + NADPH + 3-Oxohexanoyl-[acp]  (cytosol)
   Genes: AP012330_1_1550 or AP012330_1_258 or AP012330_1_813 or AP012330_1_875 or AP012330_1_995

4. Dodecanoyl-[acyl-carrier protein]:malonyl-CoA C-acyltransferase(decarboxylating, oxoacyl- and enoyl-reducing), EC 2.3.1.85, 2.3.1.86
   H+ + NADH + (2E)-Dodecenoyl-[acp] → NAD + Dodecanoyl-ACP  (cytosol)
   Genes: AP012330_1_1550 or AP012330_1_258 or AP012330_1_813 or AP012330_1_875 or AP012330_1_995

5. dodecanoyl-[acyl-carrier-protein]:malonyl-[acyl-carrier-protein] C-acyltransferase (decarboxylating), EC 2.3.1.85, 2.3.1.86
   H+ + Dodecanoyl-ACP + Malonyl-acyl-carrierprotein- → CO2 + 3-oxotetradecanoyl-acp + ACP  (cytosol)
   Genes: AP012330_1_1550 or AP012330_1_813 or AP012330_1_875 or AP012330_1_995

6. (3R)-3-Hydroxytetradecanoyl-[acyl-carrier-protein]:NADP+ oxidoreductase, EC 2.3.1.85, 2.3.1.86
   NADP + HMA ⇌ H+ + NADPH + 3-oxotetradecanoyl-acp  (cytosol)
   Genes: AP012330_1_1550 or AP012330_1_258 or AP012330_1_813 or AP012330_1_875 or AP012330_1_995

7. (3R)-3-Hydroxybutanoyl-[acyl-carrier-protein] hydro-lyase, EC 2.3.1.85, 2.3.1.86
   D-3-Hydroxyhexanoyl-[acp] ⇌ H2O + (2E)-Hexenoyl-[acp]  (cytosol)
   Genes: AP012330_1_1550 or AP012330_1_258 or AP012330_1_813 or AP012330_1_875 or AP012330_1_995

8. Hexanoyl-[acyl-carrier protein]:malonyl-CoA C-acyltransferase(decarboxylating, oxoacyl- and enoyl-reducing), EC 2.3.1.85, 2.3.1.86
   H+ + NADH + (2E)-Hexenoyl-[acp] → NAD + Hexanoyl-ACP  (cytosol)
   Genes: AP012330_1_1550 or AP012330_1_258 or AP012330_1_813 or AP012330_1_875 or AP012330_1_995

9. hexanoyl-[acyl-carrier protein]:malonyl-[acyl-carrier-protein] C-acyltransferase (decarboxylating), EC 2.3.1.85, 2.3.1.86
   H+ + Hexanoyl-ACP + Malonyl-acyl-carrierprotein- → CO2 + 3-oxooctanoyl-acp + ACP  (cytosol)
   Genes: AP012330_1_1550 or AP012330_1_813 or AP012330_1_875 or AP012330_1_995

10. (3R)-3-Hydroxyoctanoyl-[acyl-carrier-protein]:NADP+ oxidoreductase, EC 2.3.1.85, 2.3.1.86
   NADP + (R)-3-Hydroxyoctanoyl-[acyl-carrier protein] ⇌ H+ + NADPH + 3-oxooctanoyl-acp  (cytosol)
   Genes: AP012330_1_1550 or AP012330_1_258 or AP012330_1_813 or AP012330_1_875 or AP012330_1_995

11. (3R)-3-Hydroxypalmitoyl-[acyl-carrier-protein] hydro-lyase, EC 2.3.1.85, 2.3.1.86
   R-3-hydroxypalmitoyl-acyl-carrierprotein- ⇌ H2O + (2E)-Hexadecenoyl-[acp]  (cytosol)
   Genes: AP012330_1_1550 or AP012330_1_258 or AP012330_1_813 or AP012330_1_875 or AP012330_1_995

12. Hexadecanoyl-[acyl-carrier protein]:malonyl-CoA C-acyltransferase(decarboxylating, oxoacyl- and enoyl-reducing), EC 2.3.1.85, 2.3.1.86
   H+ + NADH + (2E)-Hexadecenoyl-[acp] → NAD + hexadecanoyl-acp  (cytosol)
   Genes: AP012330_1_1550 or AP012330_1_258 or AP012330_1_813 or AP012330_1_875 or AP012330_1_995

13. (3R)-3-Hydroxybutanoyl-[acyl-carrier-protein] hydro-lyase, EC 2.3.1.85, 2.3.1.86
   (R)-3-Hydroxyoctanoyl-[acyl-carrier protein] → H2O + (2E)-Octenoyl-[acp]  (cytosol)
   Genes: AP012330_1_1550 or AP012330_1_258 or AP012330_1_813 or AP012330_1_875 or AP012330_1_995

14. Octanoyl-[acyl-carrier protein]:malonyl-CoA C-acyltransferase(decarboxylating, oxoacyl- and enoyl-reducing), EC 2.3.1.85, 2.3.1.86
   H+ + NADH + (2E)-Octenoyl-[acp] → NAD + Octanoyl-ACP  (cytosol)
   Genes: AP012330_1_1550 or AP012330_1_258 or AP012330_1_813 or AP012330_1_875 or AP012330_1_995

15. Octanoyl-[acyl-carrier protein]:malonyl-[acyl-carrier-protein] C-acyltransferase (decarboxylating), EC 2.3.1.85, 2.3.1.86
   H+ + Octanoyl-ACP + Malonyl-acyl-carrierprotein- → CO2 + 3-oxodecanoyl-acp + ACP  (cytosol)
   Genes: AP012330_1_1550 or AP012330_1_813 or AP012330_1_875 or AP012330_1_995

16. (3R)-3-Hydroxydecanoyl-[acyl-carrier-protein]:NADP+ oxidoreductase, EC 2.3.1.85, 2.3.1.86
   H+ + NADPH + 3-oxodecanoyl-acp → NADP + (R)-3-Hydroxydecanoyl-[acyl-carrier protein]  (cytosol)
   Genes: AP012330_1_1550 or AP012330_1_258 or AP012330_1_813 or AP012330_1_875 or AP012330_1_995

17. (3R)-3-Hydroxybutanoyl-[acyl-carrier-protein] hydro-lyase, EC 2.3.1.85, 2.3.1.86
   (R)-3-Hydroxydecanoyl-[acyl-carrier protein] ⇌ H2O + (2E)-Decenoyl-[acp]  (cytosol)
   Genes: AP012330_1_1550 or AP012330_1_258 or AP012330_1_813 or AP012330_1_875 or AP012330_1_995

18. Decanoyl-[acyl-carrier protein]:malonyl-CoA C-acyltransferase(decarboxylating, oxoacyl- and enoyl-reducing), EC 2.3.1.85, 2.3.1.86
   H+ + NADH + (2E)-Decenoyl-[acp] → NAD + Decanoyl-ACP  (cytosol)
   Genes: AP012330_1_1550 or AP012330_1_258 or AP012330_1_813 or AP012330_1_875 or AP012330_1_995

19. Decanoyl-[acyl-carrier protein]:malonyl-[acyl-carrier-protein] C-acyltransferase (decarboxylating), EC 2.3.1.85, 2.3.1.86
   H+ + Decanoyl-ACP + Malonyl-acyl-carrierprotein- → CO2 + 3-oxododecanoyl-acp + ACP  (cytosol)
   Genes: AP012330_1_1550 or AP012330_1_813 or AP012330_1_875 or AP012330_1_995

20. (3R)-3-Hydroxydodecanoyl-[acyl-carrier-protein]:NADP+ oxidoreductase, EC 2.3.1.85, 2.3.1.86
   NADP + D-3-Hydroxydodecanoyl-[acp] ⇌ H+ + NADPH + 3-oxododecanoyl-acp  (cytosol)
   Genes: AP012330_1_1550 or AP012330_1_258 or AP012330_1_813 or AP012330_1_875 or AP012330_1_995

21. (3R)-3-Hydroxypalmitoyl-[acyl-carrier-protein] hydro-lyase, EC 2.3.1.85, 2.3.1.86
   HMA ⇌ H2O + (2E)-Tetradecenoyl-[acp]  (cytosol)
   Genes: AP012330_1_1550 or AP012330_1_258 or AP012330_1_813 or AP012330_1_875 or AP012330_1_995

22. Tetradecanoyl-[acyl-carrier protein]:malonyl-CoA C-acyltransferase(decarboxylating, oxoacyl- and enoyl-reducing), EC 2.3.1.85, 2.3.1.86
   H+ + NADH + (2E)-Tetradecenoyl-[acp] → NAD + Myristoyl-ACP  (cytosol)
   Genes: AP012330_1_1550 or AP012330_1_258 or AP012330_1_813 or AP012330_1_875 or AP012330_1_995

23. Tetradecanoyl-[acyl-carrier protein]:malonyl-[acyl-carrier-protein] C-acyltransferase (decarboxylating), EC 2.3.1.85, 2.3.1.86
   H+ + Myristoyl-ACP + Malonyl-acyl-carrierprotein- → CO2 + 3-oxohexadecanoyl-acp + ACP  (cytosol)
   Genes: AP012330_1_1550 or AP012330_1_813 or AP012330_1_875 or AP012330_1_995

24. (3R)-3-Hydroxypalmitoyl-[acyl-carrier-protein]:NADP+ oxidoreductase, EC 2.3.1.85, 2.3.1.86
   NADP + R-3-hydroxypalmitoyl-acyl-carrierprotein- ⇌ H+ + NADPH + 3-oxohexadecanoyl-acp  (cytosol)
   Genes: AP012330_1_1550 or AP012330_1_258 or AP012330_1_813 or AP012330_1_875 or AP012330_1_995

25. (3R)-3-Hydroxybutanoyl-[acyl-carrier protein]:NADP+ oxidoreductase, EC 2.3.1.85, 2.3.1.86
   NADP + (R)-3-Hydroxybutanoyl-[acyl-carrier protein] ⇌ H+ + NADPH + Acetoacetyl-ACP  (cytosol)
   Genes: AP012330_1_1550 or AP012330_1_258 or AP012330_1_813 or AP012330_1_875 or AP012330_1_995

26. Acyl-[acyl-carrier-protein]:malonyl-[acyl-carrier-protein] C-acyltransferase (decarboxylating), EC 2.3.1.85, 2.3.1.86
   H+ + Malonyl-acyl-carrierprotein- + Acetyl-ACP → CO2 + Acetoacetyl-ACP + ACP  (cytosol)
   Genes: AP012330_1_1550 or AP012330_1_813 or AP012330_1_875 or AP012330_1_995

Genes: AP012330_1_1550, AP012330_1_258, AP012330_1_813, AP012330_1_875, AP012330_1_995

Subsystem: (5Z)-dodecenoate biosynthesis II